Methane metabolism in Carnobacterium maltaromaticum
Subsystem of Carnobacterium_maltaromaticum_S41_bc36__testmultiplegenomes.RAST.fbamodel (TheMEMOLab/SalmonMicrobialGenomeAtlas_SMGA), a genome-scale metabolic model of Carnobacterium maltaromaticum. It holds 7 reactions and 8 genes.
The model file names no subsystems; reactions are grouped by the subsystem or pathway that their identifiers have in BiGG, VMH, KEGG or MetaCyc, so a group may be only a fragment of its pathway.

reaction | equation | compartment | EC | gene rule | PMID
rxn06299_c0: Hydrogen Coenzyme F420 oxidoreductase | Coenzyme F420 + H2 <-> Reduced coenzyme F420 | cytosol_0 | 1.12.98.1 | Carnobacterium_maltaromaticum_S41_bc36__testmultiplegenomes.RAST.CDS.431 or Carnobacterium_maltaromaticum_S41_bc36__testmultiplegenomes.RAST.CDS.430 or Carnobacterium_maltaromaticum_S41_bc36__testmultiplegenomes.RAST.CDS.432 | -
rxn00545_c0: ATP:D-fructose-6-phosphate 1-phosphotransferase | ATP + D-fructose-6-phosphate -> ADP + H+ + D-fructose-1,6-bisphosphate | cytosol_0 | 2.7.1.11 | Carnobacterium_maltaromaticum_S41_bc36__testmultiplegenomes.RAST.CDS.1744 | -
rxn00549_c0: D-Fructose-1,6-bisphosphate 1-phosphohydrolase | H2O + D-fructose-1,6-bisphosphate -> Phosphate + D-fructose-6-phosphate | cytosol_0 | 3.1.3.11 | Carnobacterium_maltaromaticum_S41_bc36__testmultiplegenomes.RAST.CDS.1044 | -
rxn00786_c0: D fructose 1 6 bisphosphate D glyceraldehyde 3 phosphate lyase glycerone phosphate forming | D-fructose-1,6-bisphosphate <-> Glycerone-phosphate + Glyceraldehyde3-phosphate | cytosol_0 | 4.1.2.13 | Carnobacterium_maltaromaticum_S41_bc36__testmultiplegenomes.RAST.CDS.204 | -
rxn04792_c0: S-(hydroxymethyl)glutathione dehydrogenase | NAD + S-(Hydroxymethyl)glutathione <-> NADH + H+ + S-Formylglutathione | cytosol_0 | 1.-.-.-, 1.1.1.284 | Carnobacterium_maltaromaticum_S41_bc36__testmultiplegenomes.RAST.CDS.434 | -
rxn00377_c0: S-Formylglutathione hydrolase | H2O + S-Formylglutathione <-> GSH + Formate + H+ | cytosol_0 | 3.1.2.12 | Carnobacterium_maltaromaticum_S41_bc36__testmultiplegenomes.RAST.CDS.435 | -
rxn04791_c0: S-(hydroxymethyl)glutathione synthase | GSH + Formaldehyde <-> S-(Hydroxymethyl)glutathione | cytosol_0 | 4.4.1.22 | unknown gene | -

Genes: Carnobacterium_maltaromaticum_S41_bc36__testmultiplegenomes.RAST.CDS.1744, Carnobacterium_maltaromaticum_S41_bc36__testmultiplegenomes.RAST.CDS.1044, Carnobacterium_maltaromaticum_S41_bc36__testmultiplegenomes.RAST.CDS.204, Carnobacterium_maltaromaticum_S41_bc36__testmultiplegenomes.RAST.CDS.431, Carnobacterium_maltaromaticum_S41_bc36__testmultiplegenomes.RAST.CDS.430, Carnobacterium_maltaromaticum_S41_bc36__testmultiplegenomes.RAST.CDS.432, Carnobacterium_maltaromaticum_S41_bc36__testmultiplegenomes.RAST.CDS.434, Carnobacterium_maltaromaticum_S41_bc36__testmultiplegenomes.RAST.CDS.435